One subsystem of Path2Models BMID000000142385, a genome-scale metabolic model of Ketogulonicigenium vulgare (strain WSH-001): 1 reaction and 1 gene.
The model assigns no subsystems; reactions are grouped by the KEGG pathway of their KEGG reaction, so a group may be only a fragment of its pathway. Arrows are two-way because the pipeline did not curate directions.

reaction | equation | compartment | EC | gene rule | PMID
6-oxohexanoate:NADP oxidoreductase | H2O + NADP(+) + 6-oxohexanoate <=> 2 H(+) + adipate(2-) + NADPH | intracellular | 1.2.1.4, 1.2.1.63 | KVU_0810 | -

Subsystem: Caprolactam degradation